De Novo Triacylglycerol Biosynthesis TG(i-20:0/i-13:0/i-15:0) (SMP0111206, PW112249)

Organism: Bos taurus
Category: Metabolic

Summary:
A triglyceride (TG, triacylglycerol, TAG, or triacylglyceride) is an ester derived from glycerol and three fatty acids. Triglycerides are the main constituents of body fat in humans and other animals, as well as vegetable fat. They are also present in the blood to enable the bidirectional transference of adipose fat and blood glucose from the liver, and are a major component of human skin oils (Wikipedia). De novo biosynthesis of triglycerides is also known as the phosphatidic acid pathway, and it is mainly associated with the liver and adipose tissue. All membrane-localized enzymes are coloured dark green in the image. First, dihydroxyacetone phosphate (or glycerone phosphate) from glycolysis is used by the cytosolic enzyme glycerol-3-phosphate dehydrogenase [NAD(+)] to synthesize sn-glycerol 3-phosphate. Second, the mitochondrial outer membrane enzyme glycerol-3-phosphate acyltransferase esterifies an acyl-group to the sn-1 position of sn-glycerol 3-phosphate to form 1-acyl-sn-glycerol 3-phosphate (lysophosphatidic acid or LPA). The next three steps are localized to the endoplasmic reticulum membrane. The enzyme 1-acyl-sn-glycerol-3-phosphate acyltransferase converts LPA into phosphatidic acid (1,2-diacyl-sn-glycerol 3-phosphate) by esterifying an acyl-group to the sn-2 position of the glycerol backbone. Next, magnesium-dependent phosphatidate phosphatase catalyzes the conversion of phosphatidic acid into diacylglycerol. Last, the enzyme diacylglycerol O-acyltransferase synthesizes triacylglycerol from diacylglycerol and a fatty acyl-CoA.

Reactions and transport:
1. NADH + Dihydroxyacetone phosphate + Hydrogen Ion => NAD + Glycerol 3-phosphate; enzyme: Glycerol-3-phosphate dehydrogenase [NAD(+)], cytoplasmic (GPD1)
2. Isoeicosanoyl-CoA + Glycerol 3-phosphate => Coenzyme A + LPA(i-20:0/0:0); enzyme: Dihydroxyacetone phosphate acyltransferase (GNPAT)
3. Transport: LPA(i-20:0/0:0) [Mitochondrial Outer Membrane] => LPA(i-20:0/0:0) [Endoplasmic Reticulum Membrane]
4. LPA(i-20:0/0:0) + Isotridecanoyl-CoA => Coenzyme A + PA(i-20:0/i-13:0); enzyme: 1-acyl-sn-glycerol-3-phosphate acyltransferase alpha (AGPAT1)
5. PA(i-20:0/i-13:0) + Water => DG(i-20:0/i-13:0/0:0) + Phosphate; enzyme: Lipin 1 (LPIN1)
6. Isopentadecanoyl-CoA + DG(i-20:0/i-13:0/0:0) => Coenzyme A + TG(i-20:0/i-13:0/i-15:0); enzyme: Diacylglycerol O-acyltransferase 1 (DGAT1)

Linked pathways:
Glycolysis via Dihydroxyacetone phosphate

Proteins:
Glycerol-3-phosphate dehydrogenase [NAD(+)], cytoplasmic (GPD1, Q5EA88); Dihydroxyacetone phosphate acyltransferase (GNPAT, A4IF87); Lipin 1 (LPIN1, E1BPE8); Diacylglycerol O-acyltransferase 1 (DGAT1, Q8MK44); 1-acyl-sn-glycerol-3-phosphate acyltransferase alpha (AGPAT1, Q95JH2)

Metabolites:
Coenzyme A; DG(i-20:0/i-13:0/0:0); Dihydroxyacetone phosphate; Glycerol 3-phosphate; Hydrogen Ion; Isoeicosanoyl-CoA; Isopentadecanoyl-CoA; Isotridecanoyl-CoA; LPA(i-20:0/0:0); NAD; NADH; PA(i-20:0/i-13:0); Phosphate; TG(i-20:0/i-13:0/i-15:0); Water